One subsystem of BiGGr 562_13557, a genome-scale metabolic model of Escherichia coli (genome 562.13557): 24 reactions and 24 genes.
The model file names no subsystems; reactions are grouped by the subsystem or pathway that their identifiers have in BiGG, VMH, KEGG or MetaCyc, so a group may be only a fragment of its pathway.

reaction | equation | compartment | EC | gene rule | PMID
3-deoxy-D-arabino-heptulosonate 7-phosphate synthetase | D-erythrose 4-phosphate(2-) + H2O + phosphonatoenolpyruvate => 7-phospho-2-dehydro-3-deoxy-D-arabino-heptonate + phosphate | cytosol | 2.5.1.54 | CEFGEMMK_03362 or CEFGEMMK_00778 or CEFGEMMK_02265 | -
3-dehydroquinate synthase | 7-phospho-2-dehydro-3-deoxy-D-arabino-heptonate => 3-dehydroquinate + phosphate | cytosol | 4.2.3.4 | CEFGEMMK_04143 | -
3-dehydroquinate dehydratase, irreversible | 3-dehydroquinate => 3-dehydroshikimate + H2O | cytosol | 4.2.1.10 | CEFGEMMK_02252 | -
shikimate dehydrogenase | 3-dehydroshikimate + hydron + NADPH(4-) <=> NADP(3-) + shikimate | cytosol | 1.1.1.25, 1.1.1.282 | CEFGEMMK_04056 or CEFGEMMK_02251 | -
Quinate dehydrogenase (NADP) | NADP(3-) + (-)-quinic acid => 3-dehydroquinate + 2 hydron + NADPH(4-) | cytosol | - | CEFGEMMK_02251 | -
indole-3-glycerol-phosphate synthase | 1-(2-carboxylatophenylamino)-1-deoxy-D-ribulose 5-phosphate(3-) + hydron => (1S,2R)-1-C-(indol-3-yl)glycerol 3-phosphate(2-) + CO2 + H2O | cytosol | 4.1.1.48 | CEFGEMMK_02055 | -
tryptophan synthase (indoleglycerol phosphate) | (1S,2R)-1-C-(indol-3-yl)glycerol 3-phosphate(2-) => glyceraldehyde 3-phosphate(2-) + 3H-indole | cytosol | 4.1.2.8, 4.2.1.20 | CEFGEMMK_02057 and CEFGEMMK_02056 | -
Tryptophanase (L-tryptophan) | H2O + L-tryptophan zwitterion <=> 3H-indole + ammonium + pyruvate | cytosol | 4.1.99.1 | CEFGEMMK_04604 | -
tryptophan synthase (indole) | 3H-indole + L-serine => H2O + L-tryptophan zwitterion | cytosol | 4.2.1.122, 4.2.1.20 | CEFGEMMK_02057 and CEFGEMMK_02056 | -
tryptophan synthase (indoleglycerol phosphate) | (1S,2R)-1-C-(indol-3-yl)glycerol 3-phosphate(2-) + L-serine => glyceraldehyde 3-phosphate(2-) + H2O + L-tryptophan zwitterion | cytosol | 4.2.1.20 | CEFGEMMK_02057 and CEFGEMMK_02056 | -
prephenate dehydratase | hydron + prephenate(2-) => CO2 + H2O + keto-phenylpyruvate | cytosol | 4.2.1.51, 4.2.1.91 | CEFGEMMK_03360 | -
phenylalanine transaminase | 2-oxoglutarate(2-) + L-phenylalanine zwitterion <=> L-glutamate(1-) + keto-phenylpyruvate | cytosol | 2.6.1.1, 2.6.1.5, 2.6.1.57 | CEFGEMMK_04994 or CEFGEMMK_01046 or CEFGEMMK_04666 | -
tyrosine transaminase | 2-oxoglutarate(2-) + L-tyrosine <=> 3-(4-hydroxyphenyl)pyruvate + L-glutamate(1-) | cytosol | 2.6.1.1, 2.6.1.5, 2.6.1.57 | CEFGEMMK_04994 or CEFGEMMK_01046 or CEFGEMMK_04666 | -
shikimate kinase | ATP(4-) + shikimate => ADP(3-) + hydron + 3-phosphonatoshikimate(3-) | cytosol | 2.7.1.71 | CEFGEMMK_04144 or CEFGEMMK_00420 | -
3-phosphoshikimate 1-carboxyvinyltransferase | phosphonatoenolpyruvate + 3-phosphonatoshikimate(3-) <=> 5-O-(1-carboxylatovinyl)-3-phosphonatoshikimate + phosphate | cytosol | 2.5.1.19 | CEFGEMMK_01026 | -
chorismate synthase | 5-O-(1-carboxylatovinyl)-3-phosphonatoshikimate => chorismate(2-) + phosphate | cytosol | 4.2.3.5 | CEFGEMMK_03100 | -
anthranilate synthase | chorismate(2-) + L-glutamine => anthranilate + L-glutamate(1-) + hydron + pyruvate | cytosol | 4.1.3.27 | CEFGEMMK_02054 and CEFGEMMK_02053 | -
anthranilate phosphoribosyltransferase | anthranilate + 5-O-phosphonato-alpha-D-ribofuranosyl diphosphate(5-) => diphosphate(3-) + N-(5-phosphonato-beta-D-ribosyl)anthranilate | cytosol | 2.4.2.18 | CEFGEMMK_02054 | -
phosphoribosylanthranilate isomerase (irreversible) | N-(5-phosphonato-beta-D-ribosyl)anthranilate => 1-(2-carboxylatophenylamino)-1-deoxy-D-ribulose 5-phosphate(3-) | cytosol | 5.3.1.24 | CEFGEMMK_02055 | -
acetyl-CoA:anthranilate acetyltransferase | acetyl-CoA(4-) + anthranilate => N-acetylanthranilate + coenzyme A(4-) | cytosol | - | CEFGEMMK_01888 | -
chorismate mutase | chorismate(2-) => prephenate(2-) | cytosol | 5.4.99.5 | CEFGEMMK_03360 or CEFGEMMK_03361 | -
prephenate dehydrogenase | NAD(1-) + prephenate(2-) => 3-(4-hydroxyphenyl)pyruvate + CO2 + NADH(2-) | cytosol | 1.3.1.12 | CEFGEMMK_03361 | -
phospho-L-tyrosine phosphatase (periplasmic) | H2O + O(4)-phosphonatotyrosine(2-) => phosphate + L-tyrosine | periplasm | - | CEFGEMMK_04996 | -
Quinate dehydrogenase | NAD(1-) + (-)-quinic acid => 3-dehydroquinate + 2 hydron + NADH(2-) | cytosol | 1.1.1.24, 1.1.1.282 | CEFGEMMK_02251 | -

Subsystem: Tyrosine, Tryptophan, and Phenylalanine Metabolism